sMtb2.0 (guisantagui/thesisRepo): Carbon metabolism
Organism: Mycobacterium tuberculosis H37Rv
3 reactions and 12 genes.

- CO2 + H2O -> Carbonic acid in the cytoplasm. H2CO3 (EC 4.2.1.1), encoded by canB or canA or Rv3273.
- Carbonic acid -> HCO3 + H+ in the cytoplasm. S2, no gene assigned.
- CO + H2O + Menaquinone -> CO2 + Menaquinol in the cytoplasm. COX (EC 1.2.99.2), encoded by Rv0368c and Rv0369c and Rv0370c and Rv0371c and Rv0372c and Rv0373c and Rv0374c and Rv0375c and Rv0376c.

Genes: canB, canA, Rv3273, Rv0368c, Rv0369c, Rv0370c, Rv0371c, Rv0372c, Rv0373c, Rv0374c, Rv0375c, Rv0376c